1150298.0 (lanl/friendlyNets): Exchange and demand reactions
Organism: Fusicatenibacter saccharivorans
97 reactions.

Boundary reactions, extracellular space, both ways: H+; Nitrite; Urea; Galactose; Pb; L-alanylglycine; ala-L-Thr-L; ala-L-glu-L; Salicin; Cd2+; Cbl; GLUM; D-Fructose; Glycerol-3-phosphate; L-Glutamate; Na+; Ca2+; Cu2+; D-Mannitol; chromate; Cys-Gly; NH3; Ni2+; Maltose; K+; Gly-Met; Phosphate; Zn2+; ala-L-asp-L; Sucrose; Melibiose; Dulcose; Gly-Phe; Spermidine; Carnitine; Xylose; L-Aspartate; N-Acetyl-D-glucosamine; L-Alanine; Gly-Cys; Ursin; Putrescine; XAN; Gly-Gln; Riboflavin; L-Arabinose; Sorbitol; D-Alanine; Cytosine; Glycine; D-Mannose; Fe2+; Gly-Tyr; BET; Mn2+; Co2+; Hg2+; Ala-Leu; gly-asp-L; D-Glucose; TRHL; gly-pro-L; Mg; Sulfate; Gly-Leu; BIOT; Vitamin B12; Choline; gly-glu-L; Ala-Gln; Uracil; met-L-ala-L; gly-asn-L; Ala-His; L-Cystine; GSH; Calomide; Ala-Ala; H2O; fe3; O2; CO2.
Boundary reactions, cytosol, leaves the system: Biomass; glycogen(n-1); S-Adenosyl-4-methylthio-2-oxobutanoate.
Boundary reactions, extracellular space, enters the system: NADP; Thiamin; Deoxyadenosine; Folate; dATP; TTP; CoA; 8-Amino-7-oxononanoate; Heme; Cl-; 1,2-Diacyl-sn-glycerol dioctadecanoyl.
Boundary reactions, extracellular space, leaves the system: 7-8-Diaminononanoate.